One subsystem of AGORA 1.03 Lactobacillus buchneri ATCC 11577, a genome-scale metabolic model of Lactobacillus buchneri ATCC 11577: 18 reactions and 2 genes.

1. Hydrolysis of L-alanyl-L-aspartate
   L-alanyl-L-aspartate + H2O ⇌ L-alanine + L-aspartate(1-)  (cytosol)
   Genes: 525318.3.peg.1025 or 525318.3.peg.1511

2. Hydrolysis of L-alanyl-L-glutamine
   L-alanyl-L-glutamine + H2O ⇌ L-alanine + L-glutamine  (cytosol)
   Genes: 525318.3.peg.1025 or 525318.3.peg.1511

3. Hydrolysis of L-alanyl-L-glutamate
   L-alanyl-L-glutamate + H2O ⇌ L-alanine + L-glutamate(1-)  (cytosol)
   Genes: 525318.3.peg.1025 or 525318.3.peg.1511

4. Hydrolysis of L-alanylglycine
   L-alanylglycine + H2O ⇌ L-alanine + Glycine  (cytosol)
   Genes: 525318.3.peg.1025 or 525318.3.peg.1511

5. Hydrolysis of L-alanyl-L-histidine
   L-alanyl-L-histidine + H2O ⇌ L-alanine + L-histidine  (cytosol)
   Genes: 525318.3.peg.1025 or 525318.3.peg.1511

6. Hydrolysis of L-alanyl-L-leucine
   L-alanyl-L-leucine + H2O ⇌ L-alanine + L-leucine  (cytosol)
   Genes: 525318.3.peg.1025 or 525318.3.peg.1511

7. Hydrolysis of L-alanyl-L-threonine
   L-alanyl-L-threonine + H2O ⇌ L-alanine + L-threonine  (cytosol)
   Genes: 525318.3.peg.1025 or 525318.3.peg.1511

8. Hydrolysis of L-methionyl-L-alanine
   H2O + L-methionyl-L-alanine ⇌ L-alanine + L-methionine  (cytosol)
   Genes: 525318.3.peg.1025 or 525318.3.peg.1511

9. Hydrolysis of Glycyl-L-methionine
   Glycyl-L-methionine + H2O ⇌ Glycine + L-methionine  (cytosol)
   Genes: 525318.3.peg.1025 or 525318.3.peg.1511

10. Hydrolysis of Glycyl-L-asparagine
   Glycyl-L-asparagine + H2O ⇌ L-asparagine + Glycine  (cytosol)
   Genes: 525318.3.peg.1025 or 525318.3.peg.1511

11. Hydrolysis of Glycyl-L-aspartate
   Glycyl-L-aspartate + H2O ⇌ L-aspartate(1-) + Glycine  (cytosol)
   Genes: 525318.3.peg.1025 or 525318.3.peg.1511

12. Hydrolysis of Glycyl-L-glutamine
   Glycyl-L-glutamine + H2O ⇌ L-glutamine + Glycine  (cytosol)
   Genes: 525318.3.peg.1025 or 525318.3.peg.1511

13. Hydrolysis of Glycyl-L-glutamate
   Glycyl-L-glutamate + H2O ⇌ L-glutamate(1-) + Glycine  (cytosol)
   Genes: 525318.3.peg.1025 or 525318.3.peg.1511

14. Hydrolysis of Glycylleucine, EC 3.4.11.2
   Glycylleucine + H2O ⇌ Glycine + L-leucine  (cytosol)
   Genes: 525318.3.peg.1025 or 525318.3.peg.1511

15. Hydrolysis of Glycylphenylalanine, EC 3.4.11.2, 3.4.13
   Glycylphenylalanine + H2O ⇌ Glycine + L-phenylalanine  (cytosol)
   Genes: 525318.3.peg.1025 or 525318.3.peg.1511

16. Hydrolysis of Prolylglycine, EC 3.4.13.18
   Glycylproline + H2O ⇌ Glycine + L-proline  (cytosol)
   Genes: 525318.3.peg.1025 or 525318.3.peg.1511

17. Hydrolysis of Glycyl-L-tyrosine
   Glycyl-L-tyrosine + H2O ⇌ Glycine + L-tyrosine  (cytosol)
   Genes: 525318.3.peg.1025 or 525318.3.peg.1511

18. Gly-Cys aminopeptidase
   Gly-Cys + H2O → L-cysteine + Glycine  (cytosol)
   Genes: 525318.3.peg.1025 or 525318.3.peg.1511

Genes: 525318.3.peg.1025, 525318.3.peg.1511

Subsystem: Peptide metabolism